EMBL GEMs Fusobacterium nucleatum subsp nucleatum ATCC 25586: Glycolysis / Gluconeogenesis
Organism: Fusobacterium nucleatum subsp nucleatum ATCC 25586
20 reactions and 22 genes.
The model file names no subsystems; reactions are grouped by the subsystem or pathway that their identifiers have in BiGG, VMH, KEGG or MetaCyc, so a group may be only a fragment of its pathway.

- D-Glycerate 2-phosphate ⇌ H2O + Phosphoenolpyruvate in the cytosol. Enolase (EC 4.2.1.11), encoded by NP_602578.1.
- ADP + H+ + Phosphoenolpyruvate → ATP + Pyruvate in the cytosol. Pyruvate kinase (EC 2.7.1.40), encoded by NP_602579.1.
- L-Lactate + NAD+ ⇌ H+ + NADH + Pyruvate in the cytosol. L-lactate dehydrogenase (EC 1.1.1.27), encoded by NP_604066.1.
- GTP + Oxaloacetate → CO2 + GDP + Phosphoenolpyruvate in the cytosol. PEPCK re (EC 4.1.1.32), encoded by NP_604017.1.
- D-Glycerate 2-phosphate ⇌ 3-Phospho-D-glycerate in the cytosol. Phosphoglycerate mutase (EC 5.4.2.12), encoded by NP_603400.1 or NP_603626.1.
- 3-Phospho-D-glycerate + ATP ⇌ 3-Phospho-D-glyceroyl phosphate + ADP in the cytosol. Phosphoglycerate kinase (EC 2.7.2.3), encoded by NP_603551.1 or NP_604263.1.
- Glyceraldehyde 3-phosphate + NAD+ + Phosphate ⇌ 3-Phospho-D-glyceroyl phosphate + H+ + NADH in the cytosol. Glyceraldehyde-3-phosphate dehydrogenase (EC 1.2.1.59), encoded by NP_603549.1.
- D-Fructose 6-phosphate ⇌ Dihydroxyacetone + Glyceraldehyde 3-phosphate in the cytosol. Fructose 6-phosphate aldolase (EC 4.1.2), no gene assigned.
- D-Fructose 1,6-bisphosphate ⇌ Dihydroxyacetone phosphate + Glyceraldehyde 3-phosphate in the cytosol. Fructose-bisphosphate aldolase (EC 4.1.2.13), encoded by NP_603229.1.
- Dihydroxyacetone phosphate ⇌ Glyceraldehyde 3-phosphate in the cytosol. Triose-phosphate isomerase (EC 5.3.1.1), encoded by NP_604263.1.
- D-Fructose 1,6-bisphosphate + H2O → D-Fructose 6-phosphate + Phosphate in the cytosol. Fructose-bisphosphatase (EC 3.1.3.11), encoded by NP_603695.1 or NP_604056.1.
- ATP + D-Fructose 6-phosphate → ADP + D-Fructose 1,6-bisphosphate + H+ in the cytosol. Phosphofructokinase (EC 2.7.1.11), encoded by NP_603314.1.
- D-Glucose 6-phosphate ⇌ D-Fructose 6-phosphate in the cytosol. Glucose-6-phosphate isomerase (EC 5.3.1.9), encoded by NP_602839.1.
- D-Glucose 6-phosphate + H2O → D-Glucose + Phosphate in the cytosol. Glucose-6-phosphate phosphatase (EC 3.1.3.9), encoded by NP_603766.1.
- ATP + D-Glucose → ADP + D-Glucose 6-phosphate + H+ in the cytosol. Hexokinase (D-glucose:ATP) (EC 2.7.1.2), encoded by NP_604061.1.
- Glycogen → Branching glycogen in the cytosol. 1,4-alpha-glucan branching enzyme (glycogen -> bglycogen) (EC 2.4.1.18), encoded by NP_603753.1.
- Branching glycogen + Phosphate → D-Glucose 1-phosphate in the cytosol. Glycogen phosphorylase (EC 2.4.1.1), encoded by NP_603754.1.
- ATP + D-Glucose 1-phosphate + H+ → ADPglucose + Diphosphate in the cytosol. Glucose-1-phosphate adenylyltransferase (EC 2.7.7.27), encoded by NP_603751.1 or NP_603752.1 or NP_604163.1.
- ADPglucose → ADP + Glycogen + H+ in the cytosol. Glycogen synthase (ADPGlc) (EC 2.4.1.21), encoded by NP_603750.1.
- Glycogen + Phosphate → D-Glucose 1-phosphate in the cytosol. Glycogen phosphorylase, encoded by NP_603753.1 or NP_603754.1.

Genes: NP_602578.1, NP_603229.1, NP_603695.1, NP_604056.1, NP_603766.1, NP_603549.1, NP_603753.1, NP_603754.1, NP_603750.1, NP_603751.1, NP_603752.1, NP_604163.1, NP_604061.1, NP_604066.1, NP_604017.1, NP_603314.1, NP_602839.1, NP_603551.1, NP_604263.1, NP_603400.1, NP_603626.1, NP_602579.1